Path2Models BMID000000142646: Aminoacyl-tRNA biosynthesis
Organism: Rivularia sp. PCC 7116
23 reactions and 28 genes.
The model assigns no subsystems; reactions are grouped by the KEGG pathway of their KEGG reaction, so a group may be only a fragment of its pathway. Arrows are two-way because the pipeline did not curate directions.

1. 10-Formyltetrahydrofolate:L-methionyl-tRNA N-formyltransferase, EC 2.1.2.9
   (6S)-5,6,7,8-tetrahydrofolate + N-formylmethionyl-tRNA(fMet) <-> 10-formyltetrahydrofolate(2-) + Met-tRNA(Met)  (intracellular)
   Genes: Riv7116_2531

2. L-Methionine:tRNAMet ligase (AMP-forming), EC 6.1.1.10
   H(+) + diphosphate(3-) + AMP + Met-tRNA(Met) <-> ATP + L-methionine zwitterion + tRNA(Met)  (intracellular)
   Genes: Riv7116_0109

3. L-Cysteine:tRNA(Cys) ligase (AMP-forming), EC 6.1.1.16
   H(+) + ATP + L-cysteine zwitterion + tRNA(Cys) <-> diphosphate(3-) + AMP + L-cysteinyl-tRNA(Cys)  (intracellular)
   Genes: Riv7116_1509 or Riv7116_2273

4. L-glutamate:tRNA(Glu) ligase (AMP-forming), EC 6.1.1.17, 6.1.1.24
   ATP + L-glutamate + tRNA(Glu) <-> diphosphate(3-) + AMP + L-glutamyl-tRNA(Glu)  (intracellular)
   Genes: Riv7116_3348

5. Glu-tRNA(Gln):L-glutamine amido-ligase(ADP-forming), EC 6.3.5.7
   H2O + ATP + L-glutamine zwitterion + L-glutamyl-tRNA(Glu) <-> 2 H(+) + ADP + L-glutamate + Gln-tRNA(Gln) + phosphate  (intracellular)
   Genes: Riv7116_3265 or Riv7116_3960 or Riv7116_5414 or Riv7116_6386

6. Asp-tRNA(Asn):L-glutamine amido-ligase (ADP-forming), EC 6.3.5.6
   H2O + ATP + L-glutamine zwitterion + L-aspartyl-tRNA(Asn) <-> 2 H(+) + ADP + L-glutamate + Asn-tRNA(Asn) + phosphate  (intracellular)
   Genes: Riv7116_3265 or Riv7116_3960 or Riv7116_5414 or Riv7116_6386

7. L-Asparagine:tRNA(Asn) ligase (AMP-forming), EC 6.1.1.22
   H(+) + diphosphate(3-) + AMP + Asn-tRNA(Asn) <-> L-asparagine zwitterion + ATP + tRNA(Asn)  (intracellular)
   Genes: Riv7116_0581

8. L-Isoleucine:tRNA(Ile) ligase (AMP-forming), EC 6.1.1.5
   H(+) + diphosphate(3-) + AMP + L-isoleucyl-tRNA(Ile) <-> L-isoleucine zwitterion + ATP + tRNA(Ile)  (intracellular)
   Genes: Riv7116_4116

9. L-Histidine:tRNA(His) ligase (AMP-forming), EC 6.1.1.21
   H(+) + diphosphate(3-) + AMP + L-histidyl-tRNA(His) <-> L-histidine zwitterion + ATP + tRNA(His)  (intracellular)
   Genes: Riv7116_5712

10. L-Phenylalanine:tRNA(Ala) ligase (AMP-forming), EC 6.1.1.20
   H(+) + diphosphate(3-) + AMP + L-phenylalanyl-tRNA(Phe) <-> ATP + tRNA(Phe) + L-phenylalanine  (intracellular)
   Genes: Riv7116_0511 or Riv7116_4254

11. L-Arginine:tRNA(Arg) ligase (AMP-forming), EC 6.1.1.19
   2 H(+) + diphosphate(3-) + AMP + Arg-tRNA(Arg) <-> ATP + L-argininium(1+) + tRNA(Arg)  (intracellular)
   Genes: Riv7116_5269

12. glycine:tRNA(Gly) ligase (AMP-forming), EC 6.1.1.14
   H(+) + diphosphate(3-) + AMP + glycyl-tRNA(Gly) <-> glycine + ATP + tRNA(Gly)  (intracellular)
   Genes: Riv7116_3376 or Riv7116_6431

13. L-Aspartate:tRNA(Asp) ligase (AMP-forming), EC 6.1.1.12, 6.1.1.23
   ATP + L-aspartate(1-) + tRNA(Asp) <-> diphosphate(3-) + AMP + L-aspartyl-tRNA(Asn)  (intracellular)
   Genes: Riv7116_5768

14. L-Serine:tRNA(Ser) ligase (AMP-forming), EC 6.1.1.11
   H(+) + diphosphate(3-) + AMP + L-seryl-tRNA(Ser) <-> ATP + L-serine + tRNA(Ser)  (intracellular)
   Genes: Riv7116_1412

15. L-serine:tRNASec ligase (AMP-forming), EC 6.1.1.11
   H(+) + ATP + L-serine + tRNA(Sec) <-> diphosphate(3-) + AMP + L-seryl-tRNA(Sec)  (intracellular)
   Genes: Riv7116_1412

16. L-Valine:tRNAVal ligase (AMP-forming), EC 6.1.1.9
   H(+) + diphosphate(3-) + AMP + L-valyl-tRNA(Val) <-> L-valine zwitterion + ATP + tRNA(Val)  (intracellular)
   Genes: Riv7116_3775

17. L-Alanine:tRNA(Ala) ligase (AMP-forming), EC 6.1.1.7
   H(+) + diphosphate(3-) + AMP + Ala-tRNA(Ala) <-> ATP + L-alanine zwitterion + tRNA(Ala)  (intracellular)
   Genes: Riv7116_4715

18. L-Lysine:tRNALys ligase (AMP-forming), EC 6.1.1.6
   H(+) + ATP + L-lysinium(1+) + MNXM95609 <-> diphosphate(3-) + AMP + L-lysyl-tRNA(Lys)  (intracellular)
   Genes: Riv7116_1385

19. L-Leucine:tRNA(Leu) ligase (AMP-forming), EC 6.1.1.4
   H(+) + diphosphate(3-) + AMP + Leu-tRNA(Leu) <-> L-leucine zwitterion + ATP + tRNA(Leu)  (intracellular)
   Genes: Riv7116_4568

20. L-Threonine:tRNA(Thr) ligase (AMP-forming), EC 6.1.1.3
   H(+) + diphosphate(3-) + AMP + L-threonyl-tRNA(Thr) <-> L-threonine zwitterion + ATP + tRNA(Thr)  (intracellular)
   Genes: Riv7116_2287 or Riv7116_2600

21. L-Tryptophan -tRNA(Trp) ligase (AMP-forming), EC 6.1.1.2
   H(+) + diphosphate(3-) + AMP + L-tryptophyl-tRNA(Trp) <-> ATP + tRNA(Trp) + L-tryptophan zwitterion  (intracellular)
   Genes: Riv7116_2779

22. L-Tyrosine:tRNA(Tyr) ligase (AMP-forming), EC 6.1.1.1
   H(+) + diphosphate(3-) + AMP + L-tyrosyl-tRNA(Tyr) <-> ATP + L-tyrosine zwitterion + tRNA(Tyr)  (intracellular)
   Genes: Riv7116_0291

23. L-proline:tRNA(Pro) ligase (AMP-forming), EC 6.1.1.15
   H(+) + diphosphate(3-) + AMP + L-prolyl-tRNA(Pro) <-> L-proline + ATP + tRNA(Pro)  (intracellular)
   Genes: Riv7116_6476